# Pentose and glucuronate interconversions - Escherichia coli ABU 83972
KEGG pathway eab00040
Organism: Escherichia coli ABU 83972 (Prokaryotes > Bacteria > Enterobacteria > Escherichia)
Genes are placed on KEGG's reference pathway by orthology. The organism may not use every step.
Class: Metabolism > Carbohydrate metabolism

Glucuronate degradation, glucuronate => pyruvate + glyceraldehyde-3P (module M00061, complete in this genome):
(1) D-Glucuronate <=> D-Fructuronate (R01482, EC 5.3.1.12). Catalysed by glucuronate isomerase: uxaC (ECABU_c35110).
(2) D-Fructuronate <=> D-Mannonate. D-Mannonate + NAD+ <=> D-Fructuronate + NADH + H+ (R02454, EC 1.1.1.57). Catalysed by fructuronate reductase: uxuB (ECABU_c49600), ydfI (ECABU_c17740).
(3) D-Mannonate <=> 2-Dehydro-3-deoxy-D-gluconate. D-Mannonate <=> 2-Dehydro-3-deoxy-D-gluconate + H2O (R05606, EC 4.2.1.8). Catalysed by mannonate dehydratase: uxuA (ECABU_c49590); mannonate dehydratase: rspA (ECABU_c17770), ECABU_c44720.
(4) 2-Dehydro-3-deoxy-D-gluconate <=> 2-Dehydro-3-deoxy-6-phospho-D-gluconate. ATP + 2-Dehydro-3-deoxy-D-gluconate <=> ADP + 2-Dehydro-3-deoxy-6-phospho-D-gluconate (R01541, EC 2.7.1.45). Catalysed by 2-dehydro-3-deoxygluconokinase: kdgK (ECABU_c39650).
(5) 2-Dehydro-3-deoxy-6-phospho-D-gluconate <=> Pyruvate + D-Glyceraldehyde 3-phosphate. 2-Dehydro-3-deoxy-6-phospho-D-gluconate <=> D-Glyceraldehyde 3-phosphate + Pyruvate (R05605, EC 4.1.2.14). Catalysed by 2-dehydro-3-deoxyphosphogluconate aldolase / (4S)-4-hydroxy-2-oxoglutarate aldolase: eda (ECABU_c21110).

Galacturonate degradation, bacteria, galacturonate => pyruvate + glyceraldehyde-3P (module M00631, complete in this genome):
(1) D-Galacturonate <=> D-Tagaturonate (R01983, EC 5.3.1.12). Catalysed by glucuronate isomerase: uxaC.
(2) D-Tagaturonate => D-Altronate. D-Altronate + NAD+ <=> D-Tagaturonate + NADH + H+ (R02555, EC 1.1.1.58). Catalysed by tagaturonate reductase: uxaB (ECABU_c17480).
(3) D-Altronate => 2-Dehydro-3-deoxy-D-gluconate. D-Altronate <=> 2-Dehydro-3-deoxy-D-gluconate + H2O (R01540, EC 4.2.1.7). Catalysed by altronate hydrolase: uxaA (ECABU_c35100).
(4) 2-Dehydro-3-deoxy-D-gluconate <=> 2-Dehydro-3-deoxy-6-phospho-D-gluconate. Reaction R01541 (kdgK), as in step 4 of module M00061.
(5) 2-Dehydro-3-deoxy-6-phospho-D-gluconate <=> Pyruvate + D-Glyceraldehyde 3-phosphate. Reaction R05605 (eda), as in step 5 of module M00061.

Further reactions:
  UDP-glucose <=> UDP-glucuronate. UDP-glucose + H2O + 2 NAD+ <=> UDP-glucuronate + 2 NADH + 2 H+ (R00286, EC 1.1.1.22). Catalysed by UDPglucose 6-dehydrogenase: ECABU_c33490, ugd (ECABU_c23560).
  beta-D-Glucuronoside => D-Glucuronate. H2O + beta-D-Glucuronoside <=> D-Glucuronate + Alcohol (R01478, EC 3.2.1.31). Catalysed by beta-glucuronidase: uidA (ECABU_c18690).
  Xylitol <=> D-Xylulose. Xylitol + NAD+ <=> D-Xylulose + NADH + H+ (R01896, EC 1.1.1.14). Catalysed by L-iditol 2-dehydrogenase: ydjJ (ECABU_c20330).
  D-Xylulose <=> D-Xylulose 5-phosphate. ATP + D-Xylulose <=> ADP + D-Xylulose 5-phosphate (R01639, EC 2.7.1.17). Catalysed by xylulokinase: xylB (ECABU_c40070).
  Pectin => Pectate. Pectin + n H2O <=> n Methanol + Pectate (R02362, EC 3.1.1.11). Catalysed by pectinesterase: ybhC (ECABU_c08130).
  D-Glucose 1-phosphate => UDP-glucose. UTP + D-Glucose 1-phosphate <=> Diphosphate + UDP-glucose (R00289, EC 2.7.7.9). Catalysed by UTP--glucose-1-phosphate uridylyltransferase: galU (ECABU_c15180), galF (ECABU_c23750).
  L-Gulonate <=> D-Fructuronate. L-Gulonate + NAD+ <=> D-Fructuronate + NADH + H+ (R10848, EC 1.1.1.380). Catalysed by L-gulonate 5-dehydrogenase: rspB (ECABU_c17760).
  3-Dehydro-L-gulonate <=> (4R,5S)-4,5,6-Trihydroxy-2,3-dioxohexanoate. 3-Dehydro-L-gulonate + NAD+ <=> (4R,5S)-4,5,6-Trihydroxy-2,3-dioxohexanoate + NADH + H+ (R02637, EC 1.1.1.130). Catalysed by 3-dehydro-L-gulonate 2-dehydrogenase: dlgD (ECABU_c40180).
  3-Dehydro-L-gulonate <=> (4R,5S)-4,5,6-Trihydroxy-2,3-dioxohexanoate. 3-Dehydro-L-gulonate + NADP+ <=> (4R,5S)-4,5,6-Trihydroxy-2,3-dioxohexanoate + NADPH + H+ (R02639, EC 1.1.1.130). Catalysed by 3-dehydro-L-gulonate 2-dehydrogenase: dlgD.
  3-Dehydro-L-gulonate => 3-Dehydro-L-gulonate 6-phosphate. 3-Dehydro-L-gulonate + ATP <=> 3-Dehydro-L-gulonate 6-phosphate + ADP (R07127, EC 2.7.1.53). Catalysed by L-xylulokinase: lyxK (ECABU_c40240).
  3-Dehydro-L-gulonate 6-phosphate => L-Xylulose 5-phosphate. 3-Dehydro-L-gulonate 6-phosphate + H+ <=> L-Xylulose 5-phosphate + CO2 (R07125, EC 4.1.1.85). Catalysed by 3-dehydro-L-gulonate-6-phosphate decarboxylase: ulaD (ECABU_c47540), sgbH (ECABU_c40250).
  L-Xylulose <=> L-Xylulose 5-phosphate. ATP + L-Xylulose <=> ADP + L-Xylulose 5-phosphate (R01901, EC 2.7.1.53). Catalysed by L-xylulokinase: lyxK.
  L-Xylulose <=> L-Xylulose 1-phosphate. ATP + L-Xylulose <=> ADP + L-Xylulose 1-phosphate (R01902, EC 2.7.1.5). Catalysed by rhamnulokinase: rhaB (ECABU_c44090).
  L-Xylulose 1-phosphate <=> Glycerone phosphate + Glycolaldehyde (R01785, EC 4.1.2.19). Catalysed by rhamnulose-1-phosphate aldolase: rhaD (ECABU_c44070).
  D-Xylose <=> D-Xylulose (R01432, EC 5.3.1.5). Catalysed by xylose isomerase: xylA (ECABU_c40080).
  D-Xylulose <=> D-Lyxose (R01898, EC 5.3.1.15). Catalysed by D-lyxose ketol-isomerase: ECABU_c41150.
  Pectate => 4-(4-Deoxy-alpha-D-gluc-4-enuronosyl)-D-galacturonate. Pectate <=> 4-(4-Deoxy-alpha-D-gluc-4-enuronosyl)-D-galacturonate + Pectate (R02361, EC 4.2.2.9). Catalysed by pectate disaccharide-lyase: ECABU_c02850.
  4-(4-Deoxy-alpha-D-gluc-4-enuronosyl)-D-galacturonate => 5-Dehydro-4-deoxy-D-glucuronate. 4-(4-Deoxy-alpha-D-gluc-4-enuronosyl)-D-galacturonate <=> 2 5-Dehydro-4-deoxy-D-glucuronate (R04382, EC 4.2.2.6). Catalysed by oligogalacturonide lyase: ECABU_c02810.
  5-Dehydro-4-deoxy-D-glucuronate <=> (4S)-4,6-Dihydroxy-2,5-dioxohexanoate (R04383, EC 5.3.1.17). Catalysed by 4-deoxy-L-threo-5-hexosulose-uronate ketol-isomerase: kduI (ECABU_c31420).
  Digalacturonate => 4-Deoxy-L-threo-hex-4-enopyranuronate. Digalacturonate <=> 4-Deoxy-L-threo-hex-4-enopyranuronate + D-Galacturonate (R13198, EC 4.2.2.6). Catalysed by oligogalacturonide lyase: ECABU_c02810.
  4-Deoxy-L-threo-hex-4-enopyranuronate <=> 5-Dehydro-4-deoxy-D-glucuronate (R13196, EC 4.2.99.25). Catalysed by unsaturated pyranuronate lyase: ECABU_c02830.
  2-Dehydro-3-deoxy-D-gluconate <=> (4S)-4,6-Dihydroxy-2,5-dioxohexanoate. 2-Dehydro-3-deoxy-D-gluconate + NAD+ <=> (4S)-4,6-Dihydroxy-2,5-dioxohexanoate + NADH + H+ (R01542, EC 1.1.1.127). Catalysed by 2-dehydro-3-deoxy-D-gluconate 5-dehydrogenase: kduD (ECABU_c31410).
  D-Ribulose 5-phosphate <=> D-Xylulose 5-phosphate (R01529, EC 5.1.3.1). Catalysed by ribulose-phosphate 3-epimerase: rpe (ECABU_c38040).
  D-Arabinose <=> D-Ribulose (R01577, EC 5.3.1.3). Catalysed by L-fucose/D-arabinose isomerase: fucI (ECABU_c30720).
  D-Ribulose <=> D-Ribulose 5-phosphate. ATP + D-Ribulose <=> ADP + D-Ribulose 5-phosphate (R01526, EC 2.7.1.16). Catalysed by L-ribulokinase: araB (ECABU_c00690).
  D-Ribulose => D-Ribulose 1-phosphate. ATP + D-Ribulose <=> ADP + D-Ribulose 1-phosphate (R12695, EC 2.7.1.51). Catalysed by L-fuculokinase: fucK (ECABU_c30730).
  D-Ribulose 1-phosphate <=> Glycerone phosphate + Glycolaldehyde (R12696, EC 4.1.2.17). Catalysed by L-fuculose-phosphate aldolase: fucA (ECABU_c30700).
  L-Arabinose <=> L-Ribulose (R01761, EC 5.3.1.4). Catalysed by L-arabinose isomerase: araA (ECABU_c00680).
  L-Ribulose <=> L-Ribulose 5-phosphate. ATP + L-Ribulose <=> ADP + L-Ribulose 5-phosphate (R02439, EC 2.7.1.16). Catalysed by L-ribulokinase: araB.
  L-Ribulose 5-phosphate <=> L-Xylulose 5-phosphate (R03244, EC 5.1.3.22). Catalysed by L-ribulose-5-phosphate 3-epimerase: ulaE (ECABU_c47560), ECABU_c40260.
  L-Ribulose 5-phosphate <=> D-Xylulose 5-phosphate (R05850, EC 5.1.3.4). Catalysed by L-ribulose-5-phosphate 4-epimerase: ulaF (ECABU_c47570), araD (ECABU_c00670), sgbE (ECABU_c40270).

Compounds on the reference map, across all species:
Pyruvate; 2-Oxoglutarate; UDP-glucose; D-Glucose 1-phosphate; Glycerone phosphate; Glycerol; UDP-glucuronate; D-Xylose; D-Glucuronate; D-Ribulose 5-phosphate; 2-Dehydro-3-deoxy-D-gluconate; D-Arabinose; D-Xylulose 5-phosphate; L-Arabinose; Glycolaldehyde; D-Ribulose; D-Xylulose; L-Xylulose; D-Galacturonate; Xylitol; 2,5-Dioxopentanoate; Pectate; Ribitol; D-Lyxose; D-Xylonate; L-Ribulose; D-Mannonate; L-Arabitol; D-Tagaturonate; 3-Dehydro-L-gulonate; Pectin; CDP-ribitol; L-Gulonate; D-Altronate; D-Fructuronate; D-Ribitol 5-phosphate; L-Ribulose 5-phosphate; L-Lyxose; D-Arabitol; D-Xylonolactone; Digalacturonate; L-Glyceraldehyde; D-Xylono-1,4-lactone; beta-D-Glucuronoside; L-Xylulose 5-phosphate; 2-Dehydro-3-deoxy-D-xylonate; 5-Dehydro-4-deoxy-D-glucuronate; (4S)-4,6-Dihydroxy-2,5-dioxohexanoate; (4R,5S)-4,5,6-Trihydroxy-2,3-dioxohexanoate; D-Glucuronate 1-phosphate; L-Xylonate; L-Lyxonate; 4-(4-Deoxy-alpha-D-gluc-4-enuronosyl)-D-galacturonate; L-Xylulose 1-phosphate; 3-Dehydro-L-gulonate 6-phosphate; L-Galactonate; 2-Dehydro-3-deoxy-L-galactonate; D-Ribulose 1-phosphate; 4-Deoxy-L-threo-hex-4-enopyranuronate

Modules complete in this genome:
  Glucuronate degradation, glucuronate => pyruvate + glyceraldehyde-3P (M00061)
  Galacturonate degradation, bacteria, galacturonate => pyruvate + glyceraldehyde-3P (M00631)

Related pathways:
  Glycolysis / Gluconeogenesis; Citrate cycle (TCA cycle); Pentose phosphate pathway; Galactose metabolism; Ascorbate and aldarate metabolism; Starch and sucrose metabolism; Amino sugar and nucleotide sugar metabolism; Glycerolipid metabolism; Inositol phosphate metabolism; Riboflavin metabolism
